Path2Models BMID000000141646: Cysteine and methionine metabolism
Organism: Petrotoga mobilis (strain DSM 10674 / SJ95)
36 reactions and 41 genes.
The model assigns no subsystems; reactions are grouped by the KEGG pathway of their KEGG reaction, so a group may be only a fragment of its pathway. Arrows are two-way because the pipeline did not curate directions.

- ATP + L-aspartate(1-) <-> 4-phosphonato-L-aspartic acid(2-) + ADP in the intracellular. ATP:L-aspartate 4-phosphotransferase (EC 2.7.2.4), encoded by Pmob_1221 or MetaCyc_GH51_1255_MONOMER.
- H(+) + 4-phosphonato-L-aspartic acid(2-) + NADPH <-> L-aspartate 4-semialdehyde + NADP(+) + phosphate in the intracellular. L-Aspartate-4-semialdehyde:NADP+ oxidoreductase (phosphorylating) (EC 1.2.1.11), encoded by Pmob_1226 or MetaCyc_GH51_1260_MONOMER.
- H(+) + NADH(2-) + L-aspartate 4-semialdehyde <-> L-homoserine zwitterion + NAD(+) in the intracellular. L-Homoserine:NAD+ oxidoreductase (EC 1.1.1.3), encoded by Pmob_1153.
- H(+) + L-aspartate 4-semialdehyde + NADPH <-> L-homoserine zwitterion + NADP(+) in the intracellular. L-homoserine:NADP+ oxidoreductase (EC 1.1.1.3), encoded by Pmob_1153 or MetaCyc_GH51_1187_MONOMER.
- CoA + O-succinyl-L-homoserinate(1-) <-> L-homoserine zwitterion + succinyl-CoA(5-) in the intracellular. Succinyl-CoA:L-homoserine O-succinyltransferase (EC 2.3.1.46), encoded by Pmob_0733.
- CoA + O-acetyl-L-homoserine zwitterion <-> acetyl-CoA(4-) + L-homoserine zwitterion in the intracellular. Acetyl-CoA:L-homoserine O-acetyltransferase (EC 2.3.1.31), no gene assigned.
- CoA + O-acetyl-L-serine zwitterion <-> acetyl-CoA(4-) + L-serine in the intracellular. acetyl-CoA:L-serine O-acetyltransferase (EC 2.3.1.30), encoded by Pmob_1481 or MetaCyc_GH51_1520_MONOMER.
- 2-aminoacrylic acid + H2O <-> L-serine in the intracellular. L-Serine hydro-lyase (EC 4.3.1.17), encoded by Pmob_1759 or Pmob_1760.
- H2O + L-cystathionine dizwitterion <-> homocysteine zwitterion + L-serine in the intracellular. L-serine hydro-lyase (adding homocysteine; L-cystathionine-forming) (EC 4.2.1.22), encoded by MetaCyc_GH51_1519_MONOMER.
- L-methionine zwitterion + (6S)-5,6,7,8-tetrahydrofolate <-> homocysteine zwitterion + 5-methyltetrahydrofolate(2-) in the intracellular. 5-Methyltetrahydrofolate:L-homocysteine S-methyltransferase (EC 2.1.1.13, 2.1.1.14), encoded by Pmob_1792 or MetaCyc_GH51_1839_MONOMER.
- H2O + L-cystathionine dizwitterion <-> homocysteine zwitterion + NH4(+) + pyruvate in the intracellular. L-cystathionine L-homocysteine-lyase (deaminating; pyruvate-forming) (EC 4.4.1.8), encoded by Pmob_1758 or MetaCyc_GH51_759_MONOMER.
- S-adenosyl-L-homocysteine + H2O <-> homocysteine zwitterion + adenosine in the intracellular. S-Adenosyl-L-homocysteine hydrolase (EC 3.3.1.1), encoded by Pmob_1467 or MetaCyc_GH51_1505_MONOMER.
- O-acetyl-L-homoserine zwitterion + hydrogen sulfide <-> homocysteine zwitterion + acetate in the intracellular. O-acetyl-L-homoserine:hydrogen sulfide S-(3-amino-3-carboxypropyl)transferase (EC 2.5.1.49, 4.2.99.10, 4.2.99.8), encoded by Pmob_0734 or MetaCyc_GH51_759_MONOMER.
- acetate + L-cysteine zwitterion <-> O-acetyl-L-serine zwitterion + hydrogen sulfide in the intracellular. O3-acetyl-L-serine:hydrogen-sulfide 2-amino-2-carboxyethyltransferase (EC 2.5.1.47, 2.5.1.49, 2.5.1.65, 4.2.99.8), encoded by Pmob_1480 or MetaCyc_GH51_1519_MONOMER.
- H(+) + S-sulfo-L-cysteine + acetate <-> trioxidosulfanidosulfate(1-) + O-acetyl-L-serine zwitterion in the intracellular. O3-Acetyl-L-serine acetate-lyase (adding hydrogen sulfide) (EC 2.5.1.47, 2.5.1.48), encoded by MetaCyc_GH51_1519_MONOMER.
- H(+) + thioredoxin + trioxidosulfanidosulfate(1-) + O-acetyl-L-homoserine zwitterion <-> homocysteine zwitterion + thioredoxin disulfide + acetate + HSO(3)(-) in the intracellular. O-acetyl-L-homoserine acetate-lyase (L-homocysteine forming) (EC 2.5.1.49), encoded by Pmob_0734.
- H(+) + S-adenosyl-L-homocysteine + L-methionine zwitterion <-> homocysteine zwitterion + S-adenosyl-L-methionine in the intracellular. S-Adenosyl-L-methionine:L-homocysteine S-methyltransferase (EC 2.1.1.-, 2.1.1.10), encoded by Pmob_1792 or MetaCyc_GH51_1839_MONOMER.
- H(+) + S-adenosyl-L-methionine <-> CO(2) + S-adenosylmethioninaminium in the intracellular. S-adenosyl-L-methionine carboxy-lyase [(5-deoxy-5-adenosyl)(3-aminopropyl)methylsulfonium-forming] (EC 4.1.1.50), encoded by Pmob_1418 or MetaCyc_GH51_1453_MONOMER.
- H(+) + spermidine(3+) + 5'-S-methyl-5'-thioadenosine <-> putrescine + S-adenosylmethioninaminium in the intracellular. S-adenosylmethioninamine:putrescine 3-aminopropyltransferase (EC 2.5.1.16), encoded by Pmob_1417 or MetaCyc_GH51_1452_MONOMER.
- H(+) + 5'-S-methyl-5'-thioadenosine + spermine(4+) <-> spermidine(3+) + S-adenosylmethioninaminium in the intracellular. S-adenosylmethioninamine:spermidine 3-aminopropyltransferase (EC 2.5.1.16, 2.5.1.22), encoded by Pmob_1417.
- H2O + ATP + L-methionine zwitterion <-> diphosphate(3-) + S-adenosyl-L-methionine + phosphate in the intracellular. ATP:L-methionine S-adenosyltransferase (EC 2.5.1.6), encoded by Pmob_1383 or MetaCyc_GH51_1418_MONOMER.
- H(+) + a DNA 5-methylcytosine + S-adenosyl-L-homocysteine <-> DNA-Cytosines + S-adenosyl-L-methionine in the intracellular. S-Adenosyl-L-methionine:DNA (cytosine-5-)-methyltransferase (EC 2.1.1.37), encoded by MetaCyc_GH51_121_MONOMER or MetaCyc_GH51_266_MONOMER or MetaCyc_GH51_782_MONOMER or MetaCyc_GH51_1289_MONOMER or MetaCyc_GH51_1665_MONOMER.
- homocysteine zwitterion + betaine <-> N,N-dimethylglycine zwitterion + L-methionine zwitterion in the intracellular. Trimethylaminoacetate:L-homosysteine S-methyltransferase (EC 2.1.1.5), encoded by Pmob_1792.
- homocysteine zwitterion + 5-methyltetrahydropteroyltri-L-glutamate(4-) <-> tetrahydropteroyltri-L-glutamate(4-) + L-methionine zwitterion in the intracellular. 5-Methyltetrahydropteroyltri-L-glutamate:L-homocysteine S-methyltransferase (EC 2.1.1.14), encoded by Pmob_1792.
- H2O + L-cysteine zwitterion <-> H(+) + NH4(+) + pyruvate + hydrogen sulfide in the intracellular. L-Cysteine hydrogen-sulfide-lyase (deaminating; pyruvate-forming) (EC 4.1.99.1, 4.4.1.1, 4.4.1.8), encoded by Pmob_1758.
- H2O + L-cystine zwitterion <-> NH4(+) + pyruvate + 3-disulfanyl-L-alanine zwitterion in the intracellular. L-Cystine L-Cysteine-lyase (deaminating) (EC 4.4.1.1, 4.4.1.8), encoded by Pmob_1758.
- H2O + L-cystathionine dizwitterion <-> NH4(+) + 2-oxobutanoate + L-cysteine zwitterion in the intracellular. L-cystathionine cysteine-lyase (deaminating; 2-oxobutanoate-forming) (EC 4.4.1.1), encoded by MetaCyc_GH51_1519_MONOMER.
- 2-oxoglutarate + L-cysteine zwitterion <-> 3-mercaptopyruvate + glutamate(1-) in the intracellular. L-cysteine:2-oxoglutarate aminotransferase (EC 2.6.1.1), encoded by Pmob_0313 or Pmob_1817.
- H(+) + NADH(2-) + 3-mercaptopyruvate <-> NAD(+) + 3-Mercaptolactate in the intracellular. 3-Mercaptolactate:NAD+ oxidoreductase (EC 1.1.1.27), encoded by Pmob_1893.
- 2-oxoglutarate + L-cysteine zwitterion <-> 3-mercaptopyruvate + L-glutamate in the intracellular. L-Cysteine:2-oxoglutarate aminotransferase (EC 2.6.1.1, 2.6.1.3), encoded by Pmob_0313 or Pmob_1817.
- 2-oxoglutarate + L-cysteate(1-) <-> 3-sulfonatopyruvate(2-) + L-glutamate in the intracellular. L-cysteate:2-oxoglutarate aminotransferase (EC 2.6.1.1), encoded by Pmob_0313 or Pmob_1817 or MetaCyc_GH51_318_MONOMER.
- 2-oxoglutarate + 3-sulfino-L-alanine <-> 3-sulfinyl-pyruvate + L-glutamate in the intracellular. 3-sulfino-L-alanine:2-oxoglutarate aminotransferase (EC 2.6.1.-, 2.6.1.1), encoded by Pmob_0313 or Pmob_1817.
- H(+) + succinate(2-) + L-cystathionine dizwitterion <-> L-cysteine zwitterion + O-succinyl-L-homoserinate(1-) in the intracellular. O-Succinyl-L-homoserine succinate-lyase (adding cysteine) (EC 2.5.1.48, 4.2.99.9), encoded by MetaCyc_GH51_759_MONOMER.
- S-methyl-5-thio-alpha-D-ribose 1-phosphate(2-) <-> S-methyl-5-thio-D-ribulose 1-phosphate(2-) in the intracellular. 5-Methylthio-5-deoxy-D-ribose-1-phosphate ketol-isomerase (EC 5.3.1.23), encoded by Pmob_0639 or Pmob_0810 or MetaCyc_GH51_662_MONOMER or MetaCyc_GH51_836_MONOMER.
- H(+) + S-methyl-5-thio-alpha-D-ribose 1-phosphate(2-) + ADP <-> ATP + 5-S-methyl-5-thio-alpha-D-ribofuranose in the intracellular. ATP:S5-methyl-5-thio-D-ribose 1-phosphotransferase (EC 2.7.1.100), encoded by Pmob_0641 or MetaCyc_GH51_664_MONOMER.
- adenine + 5-S-methyl-5-thio-alpha-D-ribofuranose <-> 5'-S-methyl-5'-thioadenosine + H2O in the intracellular. Methylthioadenosine methylthioribohydrolase (EC 3.2.2.16, 3.2.2.9), no gene assigned.